Neisseria_gonorrhoeae_FA_1090_SEED_model (yw595/SEED): Sialic Acid Metabolism
Organism: Neisseria gonorrhoeae FA 1090
3 reactions and 2 genes.

- Acetyl-CoA + D-Glucosamine1-phosphate -> CoA + H+ + N-Acetyl-D-glucosamine1-phosphate in the cytosol. Acetyl-CoA:D-glucosamine-1-phosphate N-acetyltransferase (EC 2.3.1.4), encoded by peg.1984.
- UTP + N-Acetyl-D-glucosamine1-phosphate <-> PPi + UDP-N-acetylglucosamine in the cytosol. UTP:N-acetyl-alpha-D-glucosamine-1-phosphate uridylyltransferase (EC 2.7.7.23), encoded by peg.1984.
- D-Glucosamine1-phosphate <-> D-Glucosamine phosphate in the cytosol. D-Glucosamine 1-phosphate 1,6-phosphomutase (EC 5.4.2.2), encoded by peg.1205.